One subsystem of AGORA2 Ureaplasma urealyticum 2608, a genome-scale metabolic model of Ureaplasma urealyticum 2608, version 2.01: 3 reactions and 3 genes.

- Glycerol 3-phosphate + fa6coa,Iso-C16:0 CoA Isohexadecanoyl-CoA <-> 1-hexadecanoyl-sn-glycerol 3-phosphate + CoA in the cytosol. Hexadecanoyl(palmitoyl)-glycerol-3-phosphate O-acyltransferase, encoded by WP_004026031.1 or (US3_RS0101210 and US3_RS0103520).
- Glycerol 3-phosphate + Stearoyl-CoA (n-C18:0CoA) -> 1-octadecanoyl-sn-glycerol 3-phosphate + CoA in the cytosol. Stearoyl-glycerol-3-phosphate O-acyltransferase, encoded by WP_004026031.1 or (US3_RS0101210 and US3_RS0103520).
- Glycerol 3-phosphate + Tetradecanoyl-CoA (n-C14:0CoA) <-> 1-tetradecanoyl-sn-glycerol 3-phosphate + CoA in the cytosol. Tetradecanoyl-CoA(myristoyl)-glycerol-3-phosphate O-acyltransferase, encoded by WP_004026031.1 or (US3_RS0101210 and US3_RS0103520).

Genes: WP_004026031.1, US3_RS0101210, US3_RS0103520

Subsystem: Cell wall biosynthesis